One subsystem of EMBL GEMs Vibrio cholerae O1 biovar El Tor str N16961, a genome-scale metabolic model of Vibrio cholerae O1 biovar El Tor str N16961: 13 reactions and 29 genes.
The model file names no subsystems; reactions are grouped by the subsystem or pathway that their identifiers have in BiGG, VMH, KEGG or MetaCyc, so a group may be only a fragment of its pathway.

1. Alanyl aminopeptidase (cys-gly), EC 3.4.13.18
   Cys-Gly + H2O => L-Cysteine + Glycine  (cytosol)
   Genes: NP_230397.1 or NP_230404.2 or NP_231135.1 or NP_231910.2 or NP_232130.1

2. Cysteine Desulfhydrase, EC 4.4.1.8
   L-Cysteine + H2O => Hydrogen sulfide + Ammonium + Pyruvate  (cytosol)
   Genes: NP_231307.1 or NP_232561.1

3. Cysteine synthase, EC 2.5.1.65
   O-Acetyl-L-serine + Hydrogen sulfide => Acetate + L-Cysteine + H+  (cytosol)
   Genes: NP_230188.1 or NP_230615.1 or NP_230706.1

4. Cysteine desulfurase
   L-Cysteine => L-Alanine + Sulfur  (cytosol)
   Genes: NP_230397.1

5. Sulfate adenyltransferase, EC 2.7.7.4
   ATP + GTP + H2O + Sulfate => Adenosine 5'-phosphosulfate + GDP + Phosphate + Diphosphate  (cytosol)
   Genes: NP_230016.1 or (NP_232187.1 and NP_232188.2)

6. Adenylyl-sulfate kinase, EC 2.7.1.25
   Adenosine 5'-phosphosulfate + ATP => ADP + H+ + 3'-Phosphoadenylyl sulfate  (cytosol)
   Genes: NP_230584.1 or NP_232186.1

7. Phosphoadenylyl-sulfate reductase (thioredoxin), EC 1.8.4.8
   3'-Phosphoadenylyl sulfate + Reduced thioredoxin => 2 H+ + Adenosine 3',5'-bisphosphate + Sulfite + Oxidized thioredoxin  (cytosol)
   Genes: NP_229961.1 or NP_230040.1 or NP_233138.1 or (NP_229961.1 and NP_230040.1) or (NP_230040.1 and NP_233138.1)

8. 3',5'-bisphosphate nucleotidase, EC 3.1.3.7
   H2O + Adenosine 3',5'-bisphosphate => AMP + Phosphate  (cytosol)
   Genes: NP_232349.2

9. Sulfite reductase  NADPH2, EC 1.8.1.2
   5 H+ + 3 NADPH + Sulfite => 3 H2O + Hydrogen sulfide + 3 NADP+  (cytosol)
   Genes: NP_062586.1 or (NP_230038.1 and NP_230039.1)

10. Phosphoadenylyl-sulfate reductase (glutaredoxin), EC 1.8.4.8
   Glutaredoxin (reduced) + 3'-Phosphoadenylyl sulfate => Glutaredoxin (oxidized) + 2 H+ + Adenosine 3',5'-bisphosphate + Sulfite  (cytosol)
   Genes: NP_230040.1 or NP_230791.2 or NP_231678.1 or NP_232265.1 or (NP_230040.1 and NP_230791.2) or (NP_230040.1 and NP_231678.1) or (NP_230040.1 and NP_232265.1) or (NP_230040.1 and NP_233376.1)

11. Serine O-acetyltransferase, EC 2.3.1.30
   Acetyl-CoA + L-Serine <=> O-Acetyl-L-serine + CoA  (cytosol)
   Genes: NP_230570.1 or NP_232277.1

12. O-acetyl-L-serine sulfhydrylase, EC 2.5.1.47
   O-Acetyl-L-serine + Thiosulfate => Acetate + S-Sulfo-L-cysteine  (cytosol)
   Genes: NP_230188.1 or NP_231761.1

13. S-sulfo-L-cysteine sulfite lyase
   2 Reduced glutathione + S-Sulfo-L-cysteine => L-Cysteine + Oxidized glutathione + H+ + Sulfite  (cytosol)

Subsystem: Cysteine Metabolism